model_transport_final_THG_round2 (norle/THG_The-Human-GEM-protocol): Transport (part 4 of 5)
Organism: an organism or community that the file does not name
1221 reactions.
The model file names no subsystems; reactions are grouped by the subsystem or pathway that their identifiers have in BiGG, VMH, KEGG or MetaCyc, so a group may be only a fragment of its pathway.

- cholesterol-ester-5-tetra [cytosol] <=> cholesterol-ester-5-tetra [a]. Transport cholesterol-ester-5-tetra from a to c, no gene assigned.
- cholesterol-ester-5-tetra [a] <=> cholesterol-ester-5-tetra [extracellular space]. Transport cholesterol-ester-5-tetra from a to e, no gene assigned.
- Allopregnanolone [cytosol] <=> Allopregnanolone [nucleus]. Transport Allopregnanolone from n to c, no gene assigned.
- 3-hydroxydocosanoyl-CoA [cytosol] <=> 3-hydroxydocosanoyl-CoA [nucleus]. Transport 3-hydroxydocosanoyl-CoA from n to c, no gene assigned.
- Taurine [cytosol] <=> Taurine [a]. Transport Taurine from a to c, no gene assigned.
- 1,2-diacylglycerol-LD-TAG pool [cytosol] <=> 1,2-diacylglycerol-LD-TAG pool [vacuole]. Transport 1,2-diacylglycerol-LD-TAG pool from v to c, no gene assigned.
- Pantetheine 4'-phosphate [vacuole] <=> Pantetheine 4'-phosphate [cb]. Transport Pantetheine 4'-phosphate from v to cb, no gene assigned.
- (2S,3S)-3-Hydroxy-2-methylbutanoyl-CoA [cytosol] <=> (2S,3S)-3-Hydroxy-2-methylbutanoyl-CoA [a]. Transport (2S,3S)-3-Hydroxy-2-methylbutanoyl-CoA from a to c, no gene assigned.
- 3-Oxooctanoyl-CoA [a] <=> 3-Oxooctanoyl-CoA [extracellular space]. Transport 3-Oxooctanoyl-CoA from a to e, no gene assigned.
- Nicotinamide D-ribonucleotide [cytosol] <=> Nicotinamide D-ribonucleotide [Golgi apparatus]. Transport Nicotinamide D-ribonucleotide from g to c, no gene assigned.
- noladin-ether [cytosol] <=> noladin-ether [ck]. Transport noladin-ether from c to ck, no gene assigned.
- (5Z,8Z,11Z)-eicosatrienoylcarnitine [cj] <=> (5Z,8Z,11Z)-eicosatrienoylcarnitine [a]. Transport (5Z,8Z,11Z)-eicosatrienoylcarnitine from cj to a, no gene assigned.
- (5Z,8Z,11Z)-eicosatrienoylcarnitine [a] <=> (5Z,8Z,11Z)-eicosatrienoylcarnitine [ci]. Transport (5Z,8Z,11Z)-eicosatrienoylcarnitine from a to ci, no gene assigned.
- Pantetheine 4'-phosphate [vacuole] <=> Pantetheine 4'-phosphate [ca]. Transport Pantetheine 4'-phosphate from v to ca, no gene assigned.
- docosanoylcarnitine [cytosol] <=> docosanoylcarnitine [ci]. Transport docosanoylcarnitine from ci to c, no gene assigned.
- (15Z)-tetracosenoylcarnitine [cj] <=> (15Z)-tetracosenoylcarnitine [a]. Transport (15Z)-tetracosenoylcarnitine from cj to a, no gene assigned.
- keratan sulfate I biosynthesis, precursor 36 [Golgi apparatus] <=> keratan sulfate I biosynthesis, precursor 36 [cytosol]. Transport keratan sulfate I biosynthesis, precursor 36 from c to g, no gene assigned.
- tetradecenoylcarnitine(7) [cj] <=> tetradecenoylcarnitine(7) [a]. Transport tetradecenoylcarnitine(7) from cj to a, no gene assigned.
- trans,cis,cis-2,11,14-eicosatrienoyl-CoA [cytosol] <=> trans,cis,cis-2,11,14-eicosatrienoyl-CoA [mitochondrion]. Transport trans,cis,cis-2,11,14-eicosatrienoyl-CoA from m to c, no gene assigned.
- 5(S)-HPETE [cytosol] <=> 5(S)-HPETE [ck]. Transport 5(S)-HPETE from ck to c, no gene assigned.
- L-erythro-4-Hydroxyglutamate [cytosol] <=> L-erythro-4-Hydroxyglutamate [a]. Transport L-erythro-4-Hydroxyglutamate from a to c, no gene assigned.
- 3(S)-hydroxy-docosa-10,13,16,19-all-cis-tetraenoyl-CoA [a] <=> 3(S)-hydroxy-docosa-10,13,16,19-all-cis-tetraenoyl-CoA [cytosol]. Transport 3(S)-hydroxy-docosa-10,13,16,19-all-cis-tetraenoyl-CoA from c to a, no gene assigned.
- prostaglandin A1 [cytosol] <=> prostaglandin A1 [nucleus]. Transport prostaglandin A1 from n to c, no gene assigned.
- O-butanoylcarnitine [cj] <=> O-butanoylcarnitine [a]. Transport O-butanoylcarnitine from cj to a, no gene assigned.
- O-butanoylcarnitine [cj] <=> O-butanoylcarnitine [a]. Transport O-butanoylcarnitine from cj to a, no gene assigned.
- L-oleoylcarnitine [cytosol] <=> L-oleoylcarnitine [a]. Transport L-oleoylcarnitine from a to c, no gene assigned.
- de-Fuc, GlcNAc removed PA6 (wo peptide linkage) [cytosol] <=> de-Fuc, GlcNAc removed PA6 (wo peptide linkage) [vacuole]. Transport de-Fuc, GlcNAc removed PA6 (wo peptide linkage) from v to c, no gene assigned.
- prostaglandin A2 [cytosol] <=> prostaglandin A2 [a]. Transport prostaglandin A2 from a to c, no gene assigned.
- 3-hydroxypentanoyl-CoA [cytosol] <=> 3-hydroxypentanoyl-CoA [a]. Transport 3-hydroxypentanoyl-CoA from a to c, no gene assigned.
- 4-hydroxy-17beta-estradiol [cytosol] <=> 4-hydroxy-17beta-estradiol [ci]. Transport 4-hydroxy-17beta-estradiol from ci to c, no gene assigned.
- 1-Phosphatidyl-1D-myo-inositol 3-phosphate [cytosol] <=> 1-Phosphatidyl-1D-myo-inositol 3-phosphate [ci]. Transport 1-Phosphatidyl-1D-myo-inositol 3-phosphate from ci to c, no gene assigned.
- 1D-myo-Inositol 1,3,4,5-tetrakisphosphate [cytosol] <=> 1D-myo-Inositol 1,3,4,5-tetrakisphosphate [ck]. Transport 1D-myo-Inositol 1,3,4,5-tetrakisphosphate from ck to c, no gene assigned.
- (S)-3-hydroxy-11-cis-octadecenoyl-CoA [cytosol] <=> (S)-3-hydroxy-11-cis-octadecenoyl-CoA [nucleus]. Transport (S)-3-hydroxy-11-cis-octadecenoyl-CoA from n to c, no gene assigned.
- (2E)-octadecenoyl-CoA [compartment l] <=> (2E)-octadecenoyl-CoA [cytosol]. Transport (2E)-octadecenoyl-CoA from c to l, no gene assigned.
- (2E)-octadecenoyl-CoA [cytosol] <=> (2E)-octadecenoyl-CoA [cj]. Transport (2E)-octadecenoyl-CoA from cj to c, no gene assigned.
- (2E)-octadecenoyl-CoA [cytosol] <=> (2E)-octadecenoyl-CoA [ck]. Transport (2E)-octadecenoyl-CoA from ck to c, no gene assigned.
- spermine dialdehyde [cytosol] <=> spermine dialdehyde [vacuole]. Transport spermine dialdehyde from c to v, no gene assigned.
- cholesterol-ester-7-octade [cytosol] <=> cholesterol-ester-7-octade [a]. Transport cholesterol-ester-7-octade from a to c, no gene assigned.
- cholesterol-ester-7-octade [a] <=> cholesterol-ester-7-octade [extracellular space]. Transport cholesterol-ester-7-octade from a to e, no gene assigned.
- Retinol [cytosol] <=> Retinol [compartment x]. Transport Retinol from x to c, no gene assigned.
- 9-carboxy-alpha-tocotrienol [cytosol] <=> 9-carboxy-alpha-tocotrienol [nucleus]. Transport 9-carboxy-alpha-tocotrienol from c to n, no gene assigned.
- CDP-diacylglycerol [cytosol] <=> CDP-diacylglycerol [nucleus]. Transport CDP-diacylglycerol from n to c, no gene assigned.
- 1,2-diacylglycerol-LD-TAG pool [cytosol] <=> 1,2-diacylglycerol-LD-TAG pool [cj]. Transport 1,2-diacylglycerol-LD-TAG pool from cj to c, no gene assigned.
- cis,cis-3,6-Dodecadienoyl-CoA [cytosol] <=> cis,cis-3,6-Dodecadienoyl-CoA [a]. Transport cis,cis-3,6-Dodecadienoyl-CoA from a to c, no gene assigned.
- Glucosylceramide [cytosol] <=> Glucosylceramide [a]. Transport Glucosylceramide from a to c, no gene assigned.
- Estrone 3-sulfate [extracellular space] <=> Estrone 3-sulfate [a]. Transport Estrone 3-sulfate from a to e, no gene assigned.
- cholesterol-ester-hexecose [cytosol] <=> cholesterol-ester-hexecose [a]. Transport cholesterol-ester-hexecose from a to c, no gene assigned.
- cholesterol-ester-hexecose [a] <=> cholesterol-ester-hexecose [extracellular space]. Transport cholesterol-ester-hexecose from a to e, no gene assigned.
- L-Glutamine [extracellular space] <=> L-Glutamine [cj]. Transport L-Glutamine from cj to e, no gene assigned.
- 3alpha,7alpha,12alpha-Trihydroxy-5beta-24-oxocholestanoyl-CoA [cytosol] <=> 3alpha,7alpha,12alpha-Trihydroxy-5beta-24-oxocholestanoyl-CoA [a]. Transport 3alpha,7alpha,12alpha-Trihydroxy-5beta-24-oxocholestanoyl-CoA from c to a, no gene assigned.
- 3alpha,7alpha,12alpha-Trihydroxy-5beta-24-oxocholestanoyl-CoA [cytosol] <=> 3alpha,7alpha,12alpha-Trihydroxy-5beta-24-oxocholestanoyl-CoA [a]. Transport 3alpha,7alpha,12alpha-Trihydroxy-5beta-24-oxocholestanoyl-CoA from c to a, no gene assigned.
- (2E)-tetracosenoyl-CoA [cytosol] <=> (2E)-tetracosenoyl-CoA [nucleus]. Transport (2E)-tetracosenoyl-CoA from n to c, no gene assigned.
- Globoside [extracellular space] <=> Globoside [a]. Transport Globoside from a to e, no gene assigned.
- 3(S)-hydroxy-13-cis-docosenoyl-CoA [cytosol] <=> 3(S)-hydroxy-13-cis-docosenoyl-CoA [a]. Transport 3(S)-hydroxy-13-cis-docosenoyl-CoA from a to c, no gene assigned.
- L-Phenylalanine [extracellular space] <=> L-Phenylalanine [ci]. Transport L-Phenylalanine from ci to e, no gene assigned.
- cholesterol-ester-8,11-eico [cytosol] <=> cholesterol-ester-8,11-eico [a]. Transport cholesterol-ester-8,11-eico from a to c, no gene assigned.
- cholesterol-ester-8,11-eico [a] <=> cholesterol-ester-8,11-eico [extracellular space]. Transport cholesterol-ester-8,11-eico from a to e, no gene assigned.
- (18E)-20-oxo-20-CoA-LTE4 [cytosol] <=> (18E)-20-oxo-20-CoA-LTE4 [mitochondrion]. Transport (18E)-20-oxo-20-CoA-LTE4 from m to c, no gene assigned.
- dGTP [cytosol] <=> dGTP [ck]. Transport dGTP from ck to c, no gene assigned.
- dGTP [cytosol] <=> dGTP [ck]. Transport dGTP from ck to c, no gene assigned.
- docosanoylcarnitine [cytosol] <=> docosanoylcarnitine [cj]. Transport docosanoylcarnitine from cj to c, no gene assigned.
- Urate [cytosol] <=> Urate [vacuole]. Transport Urate from v to c, no gene assigned.
- 3-oxotetracosanoyl-CoA [cytosol] <=> 3-oxotetracosanoyl-CoA [endoplasmic reticulum]. Transport 3-oxotetracosanoyl-CoA from r to c, no gene assigned.
- keratan sulfate I, degradation product 35 [cytosol] <=> keratan sulfate I, degradation product 35 [Golgi apparatus]. Transport keratan sulfate I, degradation product 35 from g to c, no gene assigned.
- 6-Lactoyl-5,6,7,8-tetrahydropterin [cytosol] <=> 6-Lactoyl-5,6,7,8-tetrahydropterin [mitochondrion]. Transport 6-Lactoyl-5,6,7,8-tetrahydropterin from m to c, no gene assigned.
- (15Z)-tetracosenoyl-CoA [cytosol] <=> (15Z)-tetracosenoyl-CoA [ci]. Transport (15Z)-tetracosenoyl-CoA from ci to c, no gene assigned.
- [myosin light chain]-phosphate [ck] <=> [myosin light chain]-phosphate [cytosol]. Transport [myosin light chain]-phosphate from c to ck, no gene assigned.
- Methylamine [cytosol] <=> Methylamine [endoplasmic reticulum]. Transport Methylamine from r to c, no gene assigned.
- tetradecanoylcarnitine [cytosol] <=> tetradecanoylcarnitine [ci]. Transport tetradecanoylcarnitine from ci to c, no gene assigned.
- heparan sulfate proteoglycan [compartment l] <=> heparan sulfate proteoglycan [cytosol]. Transport heparan sulfate proteoglycan from c to l, no gene assigned.
- dodecanoylcarnitine [cytosol] <=> dodecanoylcarnitine [cj]. Transport dodecanoylcarnitine from cj to c, no gene assigned.
- dodecanoylcarnitine [cj] <=> dodecanoylcarnitine [a]. Transport dodecanoylcarnitine from a to cj, no gene assigned.
- 2,3-Dihydro-1H-Indole-5,6-Dione [cytosol] <=> 2,3-Dihydro-1H-Indole-5,6-Dione [endoplasmic reticulum]. Transport 2,3-Dihydro-1H-Indole-5,6-Dione from r to c, no gene assigned.
- 3',5'-Cyclic GMP [extracellular space] <=> 3',5'-Cyclic GMP [a]. Transport 3',5'-Cyclic GMP from a to e, no gene assigned.
- (6Z,9Z,12Z,15Z,18Z)-tetracosapentaenoylcarnitine [cj] <=> (6Z,9Z,12Z,15Z,18Z)-tetracosapentaenoylcarnitine [a]. Transport (6Z,9Z,12Z,15Z,18Z)-tetracosapentaenoylcarnitine from cj to a, no gene assigned.
- N-acetyl-L-asparagine [extracellular space] <=> N-acetyl-L-asparagine [ca]. Transport N-acetyl-L-asparagine from ca to e, no gene assigned.
- tricosanoyl-CoA [cytosol] <=> tricosanoyl-CoA [Golgi apparatus]. Transport tricosanoyl-CoA from g to c, no gene assigned.
- Folinic acid [cytosol] <=> Folinic acid [ck]. Transport Folinic acid from ck to c, no gene assigned.
- (6Z,9Z,12Z,15Z)-Octadecatetraenoyl-CoA [cytosol] <=> (6Z,9Z,12Z,15Z)-Octadecatetraenoyl-CoA [Golgi apparatus]. Transport (6Z,9Z,12Z,15Z)-Octadecatetraenoyl-CoA from g to c, no gene assigned.
- heptadecanoyl-CoA [cj] <=> heptadecanoyl-CoA [extracellular space]. Transport heptadecanoyl-CoA from e to cj, no gene assigned.
- keratan sulfate I, degradation product 11 [cytosol] <=> keratan sulfate I, degradation product 11 [ci]. Transport keratan sulfate I, degradation product 11 from ci to c, no gene assigned.
- GT1b [cytosol] <=> GT1b [vacuole]. Transport GT1b from v to c, no gene assigned.
- 11-cis-retinal [cytosol] <=> 11-cis-retinal [vacuole]. Transport 11-cis-retinal from v to c, no gene assigned.
- nonanoyl-CoA [extracellular space] <=> nonanoyl-CoA [ci]. Transport nonanoyl-CoA from ci to e, no gene assigned.
- chondroitin sulfate D (GlcNAc6S-GlcA2S), precursor 5 [cytosol] <=> chondroitin sulfate D (GlcNAc6S-GlcA2S), precursor 5 [nucleus]. Transport chondroitin sulfate D (GlcNAc6S-GlcA2S), precursor 5 from c to n, no gene assigned.
- Trans-Delta-2-Heptadecanoyl Coenzyme A [cytosol] <=> Trans-Delta-2-Heptadecanoyl Coenzyme A [compartment x]. Transport Trans-Delta-2-Heptadecanoyl Coenzyme A from x to c, no gene assigned.
- 3-oxo-11-cis-octadecenoyl-CoA [a] <=> 3-oxo-11-cis-octadecenoyl-CoA [extracellular space]. Transport 3-oxo-11-cis-octadecenoyl-CoA from a to e, no gene assigned.
- (S)-3-Hydroxyhexadecanoyl-CoA [cytosol] <=> (S)-3-Hydroxyhexadecanoyl-CoA [a]. Transport (S)-3-Hydroxyhexadecanoyl-CoA from a to c, no gene assigned.
- hyaluronan degradation product 1 [cytosol] <=> hyaluronan degradation product 1 [a]. Transport hyaluronan degradation product 1 from a to c, no gene assigned.
- hyaluronan degradation product 1 [a] <=> hyaluronan degradation product 1 [extracellular space]. Transport hyaluronan degradation product 1 from a to e, no gene assigned.
- nonadecanoylcarnitine [cytosol] <=> nonadecanoylcarnitine [ci]. Transport nonadecanoylcarnitine from ci to c, no gene assigned.
- alpha-D-Mannosyl-beta-D-mannosyl-diacetylchitobiosyldiphosphodolichol [cytosol] <=> alpha-D-Mannosyl-beta-D-mannosyl-diacetylchitobiosyldiphosphodolichol [a]. Transport alpha-D-Mannosyl-beta-D-mannosyl-diacetylchitobiosyldiphosphodolichol from a to c, no gene assigned.
- melatonin radical [extracellular space] <=> melatonin radical [a]. Transport melatonin radical from e to a, no gene assigned.
- GA1 [extracellular space] <=> GA1 [a]. Transport GA1 from a to e, no gene assigned.
- heneicosanoylcarnitine [cytosol] <=> heneicosanoylcarnitine [nucleus]. Transport heneicosanoylcarnitine from n to c, no gene assigned.
- trans-2-cis,cis,cis-8,11,14-eicosatetraenoyl-CoA [a] <=> trans-2-cis,cis,cis-8,11,14-eicosatetraenoyl-CoA [ci]. Transport trans-2-cis,cis,cis-8,11,14-eicosatetraenoyl-CoA from a to ci, no gene assigned.
- prostaglandin J2 [cytosol] <=> prostaglandin J2 [compartment x]. Transport prostaglandin J2 from x to c, no gene assigned.
- 3-Dehydrosphinganine [extracellular space] <=> 3-Dehydrosphinganine [a]. Transport 3-Dehydrosphinganine from a to e, no gene assigned.
- 16e-18-oxo-18-CoA-dinor-LTE4 [cytosol] <=> 16e-18-oxo-18-CoA-dinor-LTE4 [endoplasmic reticulum]. Transport 16e-18-oxo-18-CoA-dinor-LTE4 from r to c, no gene assigned.
- Phytic acid [cytosol] <=> Phytic acid [a]. Transport Phytic acid from a to c, no gene assigned.
- prostaglandin A1 [cytosol] <=> prostaglandin A1 [compartment x]. Transport prostaglandin A1 from x to c, no gene assigned.
- cholesterol-ester-hepta [cytosol] <=> cholesterol-ester-hepta [a]. Transport cholesterol-ester-hepta from a to c, no gene assigned.
- cholesterol-ester-hepta [a] <=> cholesterol-ester-hepta [extracellular space]. Transport cholesterol-ester-hepta from a to e, no gene assigned.
- heparan sulfate, degradation product 5 [cytosol] <=> heparan sulfate, degradation product 5 [vacuole]. Transport heparan sulfate, degradation product 5 from v to c, no gene assigned.
- 20-hydroxy-LTE4 [compartment x] <=> 20-hydroxy-LTE4 [cytosol]. Transport 20-hydroxy-LTE4 from c to x, no gene assigned.
- 20-hydroxy-LTE4 [cytosol] <=> 20-hydroxy-LTE4 [a]. Transport 20-hydroxy-LTE4 from a to c, no gene assigned.
- 20-hydroxy-LTE4 [a] <=> 20-hydroxy-LTE4 [extracellular space]. Transport 20-hydroxy-LTE4 from a to e, no gene assigned.
- 7alpha-Hydroxycholest-4-en-3-one [a] <=> 7alpha-Hydroxycholest-4-en-3-one [ca]. Transport 7alpha-Hydroxycholest-4-en-3-one from a to ca, no gene assigned.
- glucose [cytosol] <=> glucose [ck]. Transport glucose from ck to c, no gene assigned.
- Leukotriene B4 [cytosol] <=> Leukotriene B4 [nucleus]. Transport Leukotriene B4 from n to c, no gene assigned.
- nonadecanoylcarnitine [cytosol] <=> nonadecanoylcarnitine [cj]. Transport nonadecanoylcarnitine from cj to c, no gene assigned.
- 1-Alkyl-2-acetyl-sn-glycerol [cytosol] <=> 1-Alkyl-2-acetyl-sn-glycerol [a]. Transport 1-Alkyl-2-acetyl-sn-glycerol from a to c, no gene assigned.
- tridecanoylcarnitine [cytosol] <=> tridecanoylcarnitine [ci]. Transport tridecanoylcarnitine from ci to c, no gene assigned.
- heparan sulfate, degradation product 12 [extracellular space] <=> heparan sulfate, degradation product 12 [a]. Transport heparan sulfate, degradation product 12 from e to a, no gene assigned.
- leukotriene A5 [cytosol] <=> leukotriene A5 [nucleus]. Transport leukotriene A5 from n to c, no gene assigned.
- 3-hydroxyheptadecanoyl-CoA [cytosol] <=> 3-hydroxyheptadecanoyl-CoA [a]. Transport 3-hydroxyheptadecanoyl-CoA from a to c, no gene assigned.
- Decanoyl-CoA [cytosol] <=> Decanoyl-CoA [ci]. Transport Decanoyl-CoA from ci to c, no gene assigned.
- dTTP [cytosol] <=> dTTP [ci]. Transport dTTP from ci to c, no gene assigned.
- Heme A [cytosol] <=> Heme A [nucleus]. Transport Heme A from c to n, no gene assigned.
- keratan sulfate I, degradation product 8 [cytosol] <=> keratan sulfate I, degradation product 8 [ci]. Transport keratan sulfate I, degradation product 8 from ci to c, no gene assigned.
- (4Z,7Z,10Z,13Z,16Z)-docosapentaenoyl-CoA [extracellular space] <=> (4Z,7Z,10Z,13Z,16Z)-docosapentaenoyl-CoA [cj]. Transport (4Z,7Z,10Z,13Z,16Z)-docosapentaenoyl-CoA from cj to e, no gene assigned.
- keratan sulfate II (core 4-linked) [extracellular space] <=> keratan sulfate II (core 4-linked) [ci]. Transport keratan sulfate II (core 4-linked) from ci to e, no gene assigned.
- 10,13,16,19-docosatetraenoyl-CoA [cytosol] <=> 10,13,16,19-docosatetraenoyl-CoA [cj]. Transport 10,13,16,19-docosatetraenoyl-CoA from cj to c, no gene assigned.
- Calcitriol [extracellular space] <=> Calcitriol [a]. Transport Calcitriol from a to e, no gene assigned.
- Hydroxy Alkyl Chain [compartment x] <=> Hydroxy Alkyl Chain [cytosol]. Transport Hydroxy Alkyl Chain from c to x, no gene assigned.
- acetyl-CoA [cj] <=> acetyl-CoA [cytosol]. Transport acetyl-CoA from c to cj, no gene assigned.
- 1-Phosphatidyl-1D-myo-inositol 5-phosphate [cytosol] <=> 1-Phosphatidyl-1D-myo-inositol 5-phosphate [ca]. Transport 1-Phosphatidyl-1D-myo-inositol 5-phosphate from ca to c, no gene assigned.
- ADP-ribose [cytosol] <=> ADP-ribose [vacuole]. Transport ADP-ribose from v to c, no gene assigned.
- 2-hydroxy-3-methoxy-17beta-estradiol [cytosol] <=> 2-hydroxy-3-methoxy-17beta-estradiol [cj]. Transport 2-hydroxy-3-methoxy-17beta-estradiol from cj to c, no gene assigned.
- 17alpha-Hydroxypregnenolone [extracellular space] <=> 17alpha-Hydroxypregnenolone [ci]. Transport 17alpha-Hydroxypregnenolone from ci to e, no gene assigned.
- 20-COOH-LTB4 [cytosol] <=> 20-COOH-LTB4 [a]. Transport 20-COOH-LTB4 from a to c, no gene assigned.
- FAD [cytosol] <=> FAD [cb]. Transport FAD from cb to c, no gene assigned.
- keratan sulfate I, degradation product 26 [cytosol] <=> keratan sulfate I, degradation product 26 [Golgi apparatus]. Transport keratan sulfate I, degradation product 26 from g to c, no gene assigned.
- trans,cis-2,17-hexacosadienoyl-CoA [cytosol] <=> trans,cis-2,17-hexacosadienoyl-CoA [endoplasmic reticulum]. Transport trans,cis-2,17-hexacosadienoyl-CoA from r to c, no gene assigned.
- (9Z,12Z,15Z,18Z)-Tetracosatetraenoyl-CoA [cytosol] <=> (9Z,12Z,15Z,18Z)-Tetracosatetraenoyl-CoA [ci]. Transport (9Z,12Z,15Z,18Z)-Tetracosatetraenoyl-CoA from ci to c, no gene assigned.
- acylglycerone-phosphate [extracellular space] <=> acylglycerone-phosphate [ci]. Transport acylglycerone-phosphate from e to ci, no gene assigned.
- (R)-4'-Phosphopantothenoyl-L-cysteine [cytosol] <=> (R)-4'-Phosphopantothenoyl-L-cysteine [vacuole]. Transport (R)-4'-Phosphopantothenoyl-L-cysteine from v to c, no gene assigned.
- 3-Sulfino-L-alanine [cytosol] <=> 3-Sulfino-L-alanine [ci]. Transport 3-Sulfino-L-alanine from ci to c, no gene assigned.
- (S)-Methylmalonate semialdehyde [cytosol] <=> (S)-Methylmalonate semialdehyde [mitochondrion]. Transport (S)-Methylmalonate semialdehyde from m to c, no gene assigned.
- 3-Hydroxyanthranilate [cytosol] <=> 3-Hydroxyanthranilate [Golgi apparatus]. Transport 3-Hydroxyanthranilate from g to c, no gene assigned.
- N-acetyl-L-asparagine [cytosol] <=> N-acetyl-L-asparagine [nucleus]. Transport N-acetyl-L-asparagine from n to c, no gene assigned.
- 9-deoxy-delta12-PGD2 [cytosol] <=> 9-deoxy-delta12-PGD2 [mitochondrion]. Transport 9-deoxy-delta12-PGD2 from m to c, no gene assigned.
- (5Z,8Z,11Z)-Icosatrienoyl-CoA [cytosol] <=> (5Z,8Z,11Z)-Icosatrienoyl-CoA [Golgi apparatus]. Transport (5Z,8Z,11Z)-Icosatrienoyl-CoA from g to c, no gene assigned.
- trans,cis,cis,cis,cis-2,10,13,16,19-docosapentaenoyl-CoA [cytosol] <=> trans,cis,cis,cis,cis-2,10,13,16,19-docosapentaenoyl-CoA [nucleus]. Transport trans,cis,cis,cis,cis-2,10,13,16,19-docosapentaenoyl-CoA from n to c, no gene assigned.
- (10Z)-heptadecenoyl-CoA [cytosol] <=> (10Z)-heptadecenoyl-CoA [cj]. Transport (10Z)-heptadecenoyl-CoA from cj to c, no gene assigned.
- 9-heptadecenoyl-CoA [cytosol] <=> 9-heptadecenoyl-CoA [cj]. Transport 9-heptadecenoyl-CoA from cj to c, no gene assigned.
- 9-heptadecenoyl-CoA [cj] <=> 9-heptadecenoyl-CoA [extracellular space]. Transport 9-heptadecenoyl-CoA from cj to e, no gene assigned.
- 9-heptadecenoyl-CoA [cytosol] <=> 9-heptadecenoyl-CoA [cj]. Transport 9-heptadecenoyl-CoA from cj to c, no gene assigned.
- (alpha-D-mannosyl)4-beta-D-mannosyl-diacetylchitobiosyl-L-asparagine (protein) [cytosol] <=> (alpha-D-mannosyl)4-beta-D-mannosyl-diacetylchitobiosyl-L-asparagine (protein) [a]. Transport (alpha-D-mannosyl)4-beta-D-mannosyl-diacetylchitobiosyl-L-asparagine (protein) from a to c, no gene assigned.
- (alpha-D-mannosyl)4-beta-D-mannosyl-diacetylchitobiosyl-L-asparagine (protein) [a] <=> (alpha-D-mannosyl)4-beta-D-mannosyl-diacetylchitobiosyl-L-asparagine (protein) [extracellular space]. Transport (alpha-D-mannosyl)4-beta-D-mannosyl-diacetylchitobiosyl-L-asparagine (protein) from a to e, no gene assigned.
- beta-D-Glucose [cytosol] <=> beta-D-Glucose [endoplasmic reticulum]. Transport beta-D-Glucose from r to c, no gene assigned.
- Leukotriene D4 [cytosol] <=> Leukotriene D4 [ca]. Transport Leukotriene D4 from ca to c, no gene assigned.
- GT1b [extracellular space] <=> GT1b [ci]. Transport GT1b from ci to e, no gene assigned.
- keratan sulfate II biosynthesis, precursor 10 [Golgi apparatus] <=> keratan sulfate II biosynthesis, precursor 10 [cytosol]. Transport keratan sulfate II biosynthesis, precursor 10 from c to g, no gene assigned.
- (13Z)-docosenoyl-CoA [cytosol] <=> (13Z)-docosenoyl-CoA [Golgi apparatus]. Transport (13Z)-docosenoyl-CoA from g to c, no gene assigned.
- 18(R)-hydroxy-20-oxo-20-CoA-LTE4 [cytosol] <=> 18(R)-hydroxy-20-oxo-20-CoA-LTE4 [nucleus]. Transport 18(R)-hydroxy-20-oxo-20-CoA-LTE4 from n to c, no gene assigned.
- Pantetheine [cytosol] <=> Pantetheine [vacuole]. Transport Pantetheine from v to c, no gene assigned.
- prostaglandin A2 [cytosol] <=> prostaglandin A2 [vacuole]. Transport prostaglandin A2 from v to c, no gene assigned.
- chondroitin sulfate D (GlcNAc6S-GlcA2S), degradation product 4 [cytosol] <=> chondroitin sulfate D (GlcNAc6S-GlcA2S), degradation product 4 [ci]. Transport chondroitin sulfate D (GlcNAc6S-GlcA2S), degradation product 4 from ci to c, no gene assigned.
- 3-oxoheptanoyl-CoA [a] <=> 3-oxoheptanoyl-CoA [extracellular space]. Transport 3-oxoheptanoyl-CoA from a to e, no gene assigned.
- Melatonin [cytosol] <=> Melatonin [nucleus]. Transport Melatonin from n to c, no gene assigned.
- cholesterol-ester-11,14,17-eico [cytosol] <=> cholesterol-ester-11,14,17-eico [a]. Transport cholesterol-ester-11,14,17-eico from a to c, no gene assigned.
- cholesterol-ester-11,14,17-eico [a] <=> cholesterol-ester-11,14,17-eico [extracellular space]. Transport cholesterol-ester-11,14,17-eico from a to e, no gene assigned.
- 20-COOH-LTE4-CoA [cytosol] <=> 20-COOH-LTE4-CoA [mitochondrion]. Transport 20-COOH-LTE4-CoA from m to c, no gene assigned.
- (13E)-tetranor-16-carboxy-LTE4 [cytosol] <=> (13E)-tetranor-16-carboxy-LTE4 [mitochondrion]. Transport (13E)-tetranor-16-carboxy-LTE4 from c to m, no gene assigned.
- 2-hydroxy-3-methoxyestrone [cytosol] <=> 2-hydroxy-3-methoxyestrone [nucleus]. Transport 2-hydroxy-3-methoxyestrone from n to c, no gene assigned.
- octadecatrienoylcarnitine [cytosol] <=> octadecatrienoylcarnitine [cj]. Transport octadecatrienoylcarnitine from cj to c, no gene assigned.
- cholesterol-ester-10,13,16,19-docosa [cytosol] <=> cholesterol-ester-10,13,16,19-docosa [a]. Transport cholesterol-ester-10,13,16,19-docosa from a to c, no gene assigned.
- cholesterol-ester-10,13,16,19-docosa [a] <=> cholesterol-ester-10,13,16,19-docosa [extracellular space]. Transport cholesterol-ester-10,13,16,19-docosa from a to e, no gene assigned.
- 4-hydroxy-17beta-estradiol [extracellular space] <=> 4-hydroxy-17beta-estradiol [cj]. Transport 4-hydroxy-17beta-estradiol from cj to e, no gene assigned.
- 3-hydroxynonadecanoyl-CoA [cytosol] <=> 3-hydroxynonadecanoyl-CoA [a]. Transport 3-hydroxynonadecanoyl-CoA from a to c, no gene assigned.
- (9Z,11E)-(13S)-13-Hydroperoxyoctadeca-9,11-dienoic acid [cytosol] <=> (9Z,11E)-(13S)-13-Hydroperoxyoctadeca-9,11-dienoic acid [mitochondrion]. Transport (9Z,11E)-(13S)-13-Hydroperoxyoctadeca-9,11-dienoic acid from m to c, no gene assigned.
- 10,13,16,19-docosatetraenoylcarnitine [a] <=> 10,13,16,19-docosatetraenoylcarnitine [ci]. Transport 10,13,16,19-docosatetraenoylcarnitine from a to ci, no gene assigned.
- cholesterol-ester-4,7,10,13,16-docosa [cytosol] <=> cholesterol-ester-4,7,10,13,16-docosa [a]. Transport cholesterol-ester-4,7,10,13,16-docosa from a to c, no gene assigned.
- cholesterol-ester-4,7,10,13,16-docosa [a] <=> cholesterol-ester-4,7,10,13,16-docosa [extracellular space]. Transport cholesterol-ester-4,7,10,13,16-docosa from a to e, no gene assigned.
- 3(S)-3-Hydroxydodecen-(5Z)-Oyl Coenzyme A [cytosol] <=> 3(S)-3-Hydroxydodecen-(5Z)-Oyl Coenzyme A [nucleus]. Transport 3(S)-3-Hydroxydodecen-(5Z)-Oyl Coenzyme A from n to c, no gene assigned.
- L-Noradrenaline [extracellular space] <=> L-Noradrenaline [a]. Transport L-Noradrenaline from a to e, no gene assigned.
- 4-methoxyestrone [cj] <=> 4-methoxyestrone [a]. Transport 4-methoxyestrone from cj to a, no gene assigned.
- 3-Hydroxy-Adipoyl Coenzyme A [cytosol] <=> 3-Hydroxy-Adipoyl Coenzyme A [mitochondrion]. Transport 3-Hydroxy-Adipoyl Coenzyme A from c to m, no gene assigned.
- 5,10-Methenyltetrahydrofolate [extracellular space] <=> 5,10-Methenyltetrahydrofolate [a]. Transport 5,10-Methenyltetrahydrofolate from a to e, no gene assigned.
- keratan sulfate I, degradation product 14 [cytosol] <=> keratan sulfate I, degradation product 14 [Golgi apparatus]. Transport keratan sulfate I, degradation product 14 from g to c, no gene assigned.
- Lathosterol [cytosol] <=> Lathosterol [Golgi apparatus]. Transport Lathosterol from g to c, no gene assigned.
- 4-methylpentan-1-ol [cytosol] <=> 4-methylpentan-1-ol [nucleus]. Transport 4-methylpentan-1-ol from c to n, no gene assigned.
- 5,10-Methenyltetrahydrofolate [cytosol] <=> 5,10-Methenyltetrahydrofolate [ck]. Transport 5,10-Methenyltetrahydrofolate from ck to c, no gene assigned.
- Retinol [extracellular space] <=> Retinol [ci]. Transport Retinol from ci to e, no gene assigned.
- 3-oxo-8(S)-hydroxy-hexadeca-(6E,10Z)-dienoate [cytosol] <=> 3-oxo-8(S)-hydroxy-hexadeca-(6E,10Z)-dienoate [endoplasmic reticulum]. Transport 3-oxo-8(S)-hydroxy-hexadeca-(6E,10Z)-dienoate from r to c, no gene assigned.
- Cis-6-Dodecenoyl Coenzyme A [cytosol] <=> Cis-6-Dodecenoyl Coenzyme A [a]. Transport Cis-6-Dodecenoyl Coenzyme A from a to c, no gene assigned.
- chondroitin sulfate E (GalNAc4,6diS-GlcA) proteoglycan [cytosol] <=> chondroitin sulfate E (GalNAc4,6diS-GlcA) proteoglycan [a]. Transport chondroitin sulfate E (GalNAc4,6diS-GlcA) proteoglycan from c to a, no gene assigned.
- 4-hydroxyestrone [cytosol] <=> 4-hydroxyestrone [cj]. Transport 4-hydroxyestrone from cj to c, no gene assigned.
- gamma-linolenoylcarnitine [cytosol] <=> gamma-linolenoylcarnitine [nucleus]. Transport gamma-linolenoylcarnitine from n to c, no gene assigned.
- nLc8Cer ((Gal)4 (Glc)1 (GlcNAc)3 (Cer)1) [cytosol] <=> nLc8Cer ((Gal)4 (Glc)1 (GlcNAc)3 (Cer)1) [a]. Transport nLc8Cer ((Gal)4 (Glc)1 (GlcNAc)3 (Cer)1) from a to c, no gene assigned.
- cholesterol-ester-9-heptade [cytosol] <=> cholesterol-ester-9-heptade [a]. Transport cholesterol-ester-9-heptade from a to c, no gene assigned.
- cholesterol-ester-9-heptade [a] <=> cholesterol-ester-9-heptade [extracellular space]. Transport cholesterol-ester-9-heptade from a to e, no gene assigned.
- Trans,Cis-Dodeca-2,5-Dienoyl Coenzyme A [compartment x] <=> Trans,Cis-Dodeca-2,5-Dienoyl Coenzyme A [cytosol]. Transport Trans,Cis-Dodeca-2,5-Dienoyl Coenzyme A from c to x, no gene assigned.
- (4Z,7Z,10Z)-hexadecatrienoyl-CoA [cytosol] <=> (4Z,7Z,10Z)-hexadecatrienoyl-CoA [ci]. Transport (4Z,7Z,10Z)-hexadecatrienoyl-CoA from ci to c, no gene assigned.
- (4Z,7Z,10Z)-hexadecatrienoyl-CoA [ci] <=> (4Z,7Z,10Z)-hexadecatrienoyl-CoA [extracellular space]. Transport (4Z,7Z,10Z)-hexadecatrienoyl-CoA from ci to e, no gene assigned.
- (4Z,7Z,10Z)-hexadecatrienoyl-CoA [ci] <=> (4Z,7Z,10Z)-hexadecatrienoyl-CoA [extracellular space]. Transport (4Z,7Z,10Z)-hexadecatrienoyl-CoA from ci to e, no gene assigned.
- Spermine [cytosol] <=> Spermine [vacuole]. Transport Spermine from v to c, no gene assigned.
- keratan sulfate I, degradation product 14 [cytosol] <=> keratan sulfate I, degradation product 14 [ci]. Transport keratan sulfate I, degradation product 14 from ci to c, no gene assigned.
- Deamino-NAD+ [cytosol] <=> Deamino-NAD+ [ca]. Transport Deamino-NAD+ from ca to c, no gene assigned.
- Melatonin [cytosol] <=> Melatonin [compartment x]. Transport Melatonin from x to c, no gene assigned.
- 1-Phosphatidyl-1D-myo-inositol 3,4-bisphosphate [cytosol] <=> 1-Phosphatidyl-1D-myo-inositol 3,4-bisphosphate [ca]. Transport 1-Phosphatidyl-1D-myo-inositol 3,4-bisphosphate from ca to c, no gene assigned.
- 4-methoxy-17beta-estradiol [extracellular space] <=> 4-methoxy-17beta-estradiol [cj]. Transport 4-methoxy-17beta-estradiol from e to cj, no gene assigned.
- keratan sulfate II (core 2-linked), degradation product 5 [extracellular space] <=> keratan sulfate II (core 2-linked), degradation product 5 [ci]. Transport keratan sulfate II (core 2-linked), degradation product 5 from ci to e, no gene assigned.
- 3-oxomyrist-7-enoyl-CoA [cytosol] <=> 3-oxomyrist-7-enoyl-CoA [endoplasmic reticulum]. Transport 3-oxomyrist-7-enoyl-CoA from r to c, no gene assigned.
- 3-Phospho-D-glyceroyl phosphate [cytosol] <=> 3-Phospho-D-glyceroyl phosphate [vacuole]. Transport 3-Phospho-D-glyceroyl phosphate from v to c, no gene assigned.
- Trans-2-Cis-8-Tetradecadienoyl Coenzyme A [cytosol] <=> Trans-2-Cis-8-Tetradecadienoyl Coenzyme A [a]. Transport Trans-2-Cis-8-Tetradecadienoyl Coenzyme A from a to c, no gene assigned.
- alpha-D-Mannosyl-beta-D-mannosyl-diacetylchitobiosyldiphosphodolichol [cytosol] <=> alpha-D-Mannosyl-beta-D-mannosyl-diacetylchitobiosyldiphosphodolichol [ck]. Transport alpha-D-Mannosyl-beta-D-mannosyl-diacetylchitobiosyldiphosphodolichol from ck to c, no gene assigned.
- Hydroxypyruvate [cytosol] <=> Hydroxypyruvate [nucleus]. Transport Hydroxypyruvate from n to c, no gene assigned.
- Ethylmalonyl Coenzyme A [cytosol] <=> Ethylmalonyl Coenzyme A [a]. Transport Ethylmalonyl Coenzyme A from a to c, no gene assigned.
- cholesterol-ester-13-eicose [cytosol] <=> cholesterol-ester-13-eicose [a]. Transport cholesterol-ester-13-eicose from a to c, no gene assigned.
- cholesterol-ester-13-eicose [a] <=> cholesterol-ester-13-eicose [extracellular space]. Transport cholesterol-ester-13-eicose from a to e, no gene assigned.
- trans-Hexadec-2-enoyl-CoA [extracellular space] <=> trans-Hexadec-2-enoyl-CoA [cj]. Transport trans-Hexadec-2-enoyl-CoA from cj to e, no gene assigned.
- (4Z,7Z,10Z)-hexadecatrienoyl-CoA [cytosol] <=> (4Z,7Z,10Z)-hexadecatrienoyl-CoA [endoplasmic reticulum]. Transport (4Z,7Z,10Z)-hexadecatrienoyl-CoA from r to c, no gene assigned.
- Superoxide [compartment l] <=> Superoxide [cytosol]. Transport Superoxide from c to l, no gene assigned.
- Superoxide [Golgi apparatus] <=> Superoxide [cytosol]. Transport Superoxide from c to g, no gene assigned.
- Superoxide [cytosol] <=> Superoxide [vacuole]. Transport Superoxide from v to c, no gene assigned.
- 1-Alkyl-Sn-Glycerol 3-Phosphate [extracellular space] <=> 1-Alkyl-Sn-Glycerol 3-Phosphate [ci]. Transport 1-Alkyl-Sn-Glycerol 3-Phosphate from e to ci, no gene assigned.
- N1-acetylspermine [cytosol] <=> N1-acetylspermine [nucleus]. Transport N1-acetylspermine from n to c, no gene assigned.
- hepoxilin A3 [cytosol] <=> hepoxilin A3 [vacuole]. Transport hepoxilin A3 from v to c, no gene assigned.
- 2-hydroxyestrone-1-S-glutathione [cytosol] <=> 2-hydroxyestrone-1-S-glutathione [nucleus]. Transport 2-hydroxyestrone-1-S-glutathione from n to c, no gene assigned.
- Methylamine [cytosol] <=> Methylamine [cj]. Transport Methylamine from cj to c, no gene assigned.
- Dopaquinone [cytosol] <=> Dopaquinone [a]. Transport Dopaquinone from a to c, no gene assigned.
- (18R)-HEPE [cytosol] <=> (18R)-HEPE [nucleus]. Transport (18R)-HEPE from n to c, no gene assigned.
- Butanoyl-CoA [cytosol] <=> Butanoyl-CoA [cj]. Transport Butanoyl-CoA from cj to c, no gene assigned.
- cholesterol-ester-myrist [cytosol] <=> cholesterol-ester-myrist [Golgi apparatus]. Transport cholesterol-ester-myrist from g to c, no gene assigned.
- 13-carboxy-alpha-tocotrienol [cytosol] <=> 13-carboxy-alpha-tocotrienol [a]. Transport 13-carboxy-alpha-tocotrienol from a to c, no gene assigned.
- 13-carboxy-alpha-tocotrienol [a] <=> 13-carboxy-alpha-tocotrienol [extracellular space]. Transport 13-carboxy-alpha-tocotrienol from a to e, no gene assigned.
- MAM00190c [cytosol] <=> MAM00190ck [ck]. Transport [myosin light chain] from ck to c, no gene assigned.
- 3-oxoheneicosanoyl-CoA [cytosol] <=> 3-oxoheneicosanoyl-CoA [endoplasmic reticulum]. Transport 3-oxoheneicosanoyl-CoA from r to c, no gene assigned.
- (6Z,9Z,12Z,15Z)-octadecatetraenoylcarnitine [cj] <=> (6Z,9Z,12Z,15Z)-octadecatetraenoylcarnitine [a]. Transport (6Z,9Z,12Z,15Z)-octadecatetraenoylcarnitine from cj to a, no gene assigned.
- Histamine [extracellular space] <=> Histamine [a]. Transport Histamine from a to e, no gene assigned.
- 3-Sulfino-L-alanine [cytosol] <=> 3-Sulfino-L-alanine [compartment l]. Transport 3-Sulfino-L-alanine from l to c, no gene assigned.
- (3S)-3-Hydroxy-N6,N6,N6-trimethyl-L-lysine [cytosol] <=> (3S)-3-Hydroxy-N6,N6,N6-trimethyl-L-lysine [mitochondrion]. Transport (3S)-3-Hydroxy-N6,N6,N6-trimethyl-L-lysine from m to c, no gene assigned.
- tricosanoylcarnitine [cytosol] <=> tricosanoylcarnitine [ci]. Transport tricosanoylcarnitine from ci to c, no gene assigned.
- 3(S),8(S)-dihydroxy-(6E,10Z)-hexadecadienoate [cytosol] <=> 3(S),8(S)-dihydroxy-(6E,10Z)-hexadecadienoate [compartment x]. Transport 3(S),8(S)-dihydroxy-(6E,10Z)-hexadecadienoate from x to c, no gene assigned.
- dGTP [cytosol] <=> dGTP [a]. Transport dGTP from a to c, no gene assigned.
- L-Carnitine [compartment l] <=> L-Carnitine [cytosol]. Transport L-Carnitine from c to l, no gene assigned.
- (8Z,11Z)-eicosadienoylcarnitine [cj] <=> (8Z,11Z)-eicosadienoylcarnitine [a]. Transport (8Z,11Z)-eicosadienoylcarnitine from cj to a, no gene assigned.
- (8Z,11Z)-eicosadienoylcarnitine [a] <=> (8Z,11Z)-eicosadienoylcarnitine [ci]. Transport (8Z,11Z)-eicosadienoylcarnitine from a to ci, no gene assigned.
- (8Z,11Z)-eicosadienoylcarnitine [a] <=> (8Z,11Z)-eicosadienoylcarnitine [ci]. Transport (8Z,11Z)-eicosadienoylcarnitine from a to ci, no gene assigned.
- 3-hydroxy-THA-CoA [cytosol] <=> 3-hydroxy-THA-CoA [a]. Transport 3-hydroxy-THA-CoA from a to c, no gene assigned.
- eicosanoylcarnitine [cytosol] <=> eicosanoylcarnitine [nucleus]. Transport eicosanoylcarnitine from n to c, no gene assigned.
- Spermine [cytosol] <=> Spermine [Golgi apparatus]. Transport Spermine from g to c, no gene assigned.
- O-acetylcarnitine [cytosol] <=> O-acetylcarnitine [cj]. Transport O-acetylcarnitine from cj to c, no gene assigned.
- tetracosanoylcarnitine [cytosol] <=> tetracosanoylcarnitine [nucleus]. Transport tetracosanoylcarnitine from n to c, no gene assigned.
- 4alpha-carboxy-5alpha-cholesta-8-en-3beta-ol [cytosol] <=> 4alpha-carboxy-5alpha-cholesta-8-en-3beta-ol [endoplasmic reticulum]. Transport 4alpha-carboxy-5alpha-cholesta-8-en-3beta-ol from r to c, no gene assigned.